SRR9219842.asm1 (Gibbons-Lab/2021_microbiome_course_data): Inorganic Ion Transport and Metabolism
Organism: an organism or community that the file does not name
110 reactions and 132 genes.
The model file names no subsystems; reactions are grouped by the subsystem or pathway that their identifiers have in BiGG, VMH, KEGG or MetaCyc, so a group may be only a fragment of its pathway.

- Arsenate + 2 Reduced glutathione + 2 H+ → Arsenite + Oxidized glutathione + H2O in the cytosol. Arsenate reductase (EC 1.20.4.1), encoded by k141_720_85 or (k141_1202_91 and k141_658_25).
- Calcium [cytosol] + H+ [periplasm] → Calcium [periplasm] + H+ [cytosol]. Calcium (Ca+2) transport out via proton antiport (periplasm), encoded by k141_155_56.
- Calcium [cytosol] + Sodium [periplasm] ⇌ Calcium [periplasm] + Sodium [cytosol]. Calcium / sodium antiporter (1:1), encoded by k141_1336_11 or k141_402_224.
- 2 Coprogen + FADH2 → 2 Coprogen unloaded (no Fe(III)) + FAD + 2 Fe2+ + 2 H+ in the cytosol. Coprogen(Fe(III)) reductase, no gene assigned.
- Coprogen unloaded (no Fe(III)) [cytosol] + H+ [periplasm] → Coprogen unloaded (no Fe(III)) [periplasm] + H+ [cytosol]. Coprogen unloaded secretion, no gene assigned.
- Coprogen unloaded (no Fe(III)) [periplasm] + H+ [periplasm] → Coprogen unloaded (no Fe(III)) [extracellular space] + H+ [cytosol]. Coprogen unloaded secretion (extracellular), no gene assigned.
- Fe2+ [cytosol] + H+ [periplasm] → Fe2+ [periplasm] + H+ [cytosol]. Iron (Fe+2) transport out via proton antiport (periplasm), encoded by k141_876_66.
- ATP [cytosol] + Fe2+ [periplasm] + H2O [cytosol] → ADP [cytosol] + Fe2+ [cytosol] + H+ [cytosol] + Phosphate [cytosol]. Iron (II) transport via ABC system (periplasm), encoded by k141_756_81 or (k141_999_4 and k141_999_5 and k141_999_6 and k141_999_7).
- Fe2+ [periplasm] + H+ [periplasm] → Fe2+ [cytosol] + H+ [cytosol]. Iron (II) transport in via proton symport (periplasm), encoded by k141_703_127.
- Fe2+ [periplasm] → Fe2+ [cytosol]. Iron (+2) transport in via permease (no H+), encoded by k141_402_74.
- 4 Fe2+ + 4 H+ + O2 → 4 Iron (Fe3+) + 2 H2O in the periplasm. Ferroxidase (EC 1.16.3.1), encoded by k141_238_18 or k141_736_44.
- ATP [cytosol] + Iron (Fe3+) [periplasm] + H2O [cytosol] → ADP [cytosol] + Iron (Fe3+) [cytosol] + H+ [cytosol] + Phosphate [cytosol]. Iron (III) transport via ABC system (periplasm to cytoplasm) (EC 3.6.3.30), encoded by k141_194_3 or (k141_1378_3 and k141_720_19) or (k141_238_70 and k141_720_19).
- 4 Cu+ + 4 H+ + O2 → 4 Copper + 2 H2O in the periplasm. Cuprous Oxidase (Cu+1) (EC 1.16.3), encoded by k141_238_18.
- Copper [periplasm] → Copper [cytosol]. Copper transport in via permease (no H+), encoded by k141_402_74.
- ATP [cytosol] + Copper [cytosol] + H2O [cytosol] → ADP [cytosol] + Copper [periplasm] + H+ [cytosol] + Phosphate [cytosol]. Copper (Cu+2) ABC transporter (periplasm) (EC 3.6.3.4), encoded by k141_756_14 or k141_802_17.
- Hydrogen cyanide + Thiosulfate → H+ + Sulfite + Thiocyanate in the periplasm. Cyanide sulfurtransferase (periplasmic) (EC 2.8.1.1), encoded by k141_1136_141 or k141_729_29.
- 2-3-dihydroxybenzoylserine trimer-Fe-III [extracellular space] + H+ [periplasm] → 2-3-dihydroxybenzoylserine trimer-Fe-III [periplasm] + H+ [cytosol]. 23dhbsz3  Fe III import, encoded by (k141_1085_27 and k141_155_22 and k141_402_38 and k141_402_39) or (k141_155_22 and k141_402_38 and k141_402_39 and k141_768_22).
- ATP [cytosol] + 2-3-dihydroxybenzoylserine trimer-Fe-III [periplasm] + H2O [cytosol] → ADP [cytosol] + 2-3-dihydroxybenzoylserine trimer-Fe-III [cytosol] + H+ [cytosol] + Phosphate [cytosol]. 23dhbsz3 Fe III transport via ABC system periplasm, encoded by k141_1085_32 and k141_1085_33 and k141_1085_34 and k141_1085_36.
- 2 2-3-dihydroxybenzoylserine trimer-Fe-III + NADPH → 2 2-3-dihydroxybenzoylserine trimer + 2 Fe2+ + 3 H+ + NADP+ in the cytosol. Fe(III)-(2,3-dihydroxybenzoylserine)3 reductase via NADPH, encoded by k141_402_102.
- 2-3-dihydroxybenzoylserine trimer + H2O → 2-3-dihydroxybenzoylserine dimer + 2,3-dihydroxybenzoylserine + H+ in the cytosol. 23DHBS polymer hydrolase, encoded by k141_1085_28.
- 2-3-dihydroxybenzoylserine dimer + H2O → 2 2,3-dihydroxybenzoylserine + H+ in the cytosol. 23DHBS polymer hydrolase, encoded by k141_1085_28.
- FADH2 + 2 2-3-dihydroxybenzoylserine trimer-Fe-III → 2 2-3-dihydroxybenzoylserine trimer + FAD + 2 Fe2+ + 4 H+ in the cytosol. Fe3dhbzs3 Fe III reduction and offloading, encoded by k141_1085_28.
- 2 2-3-dihydroxybenzoylserine trimer-Fe-III + Reduced FMN → 2 2-3-dihydroxybenzoylserine trimer + 2 Fe2+ + FMN C17H19N4O9P + 4 H+ in the cytosol. Fe3dhbzs3 Fe III reduction and offloading, encoded by k141_1085_28.
- 2 2-3-dihydroxybenzoylserine trimer-Fe-III + Reduced riboflavin → 2 2-3-dihydroxybenzoylserine trimer + 2 Fe2+ + 4 H+ + Riboflavin C17H20N4O6 in the cytosol. Fe3dhbzs3 Fe III reduction and offloading, encoded by k141_1085_28.
- Reduced FMN + Isethionic acid + O2 → FMN C17H19N4O9P + Glycolaldehyde + H2O + H+ + Sulfite in the cytosol. FMNH2-dependent monooxygenase (EC 1.14.14.5), encoded by k141_143_92.
- Reduced FMN + Methanesulfonate + O2 → Formaldehyde + FMN C17H19N4O9P + H2O + H+ + Sulfite in the cytosol. FMNH2-dependent monooxygenase (methanesulfonate) (EC 1.14.14.34, 1.14.14.5), encoded by k141_143_92.
- Ethanesulfonate + Reduced FMN + O2 → Acetaldehyde + FMN C17H19N4O9P + H2O + H+ + Sulfite in the cytosol. FMNH2-dependent monooxygenase (ethanesulfonate), encoded by k141_143_92.
- Butanesulfonate + Reduced FMN + O2 → Butanal + FMN C17H19N4O9P + H2O + H+ + Sulfite in the cytosol. FMNH2-dependent monooxygenase (butanesulfonate) (EC 1.14.14.5), encoded by k141_143_92.
- Reduced FMN + O2 + Sulfoacetate → FMN C17H19N4O9P + Glyoxylate + H2O + H+ + Sulfite in the cytosol. FMNH2-dependent monooxygenase (sulfoacetate), encoded by k141_143_92.
- 2 Fe(III)dicitrate + NADPH → 4 Citrate + 2 Fe2+ + H+ + NADP+ in the cytosol. Ferric-dicitrate reductase via nadph, encoded by k141_402_102.
- ATP [cytosol] + Fe(III)dicitrate [periplasm] + H2O [cytosol] → ADP [cytosol] + 2 Citrate [cytosol] + Iron (Fe3+) [cytosol] + H+ [cytosol] + Phosphate [cytosol]. Iron transport from ferric-dicitrate via ABC system (periplasm), encoded by k141_782_12 or (k141_1085_32 and k141_658_13) or (k141_155_78 and k141_658_12 and k141_658_17) or (k141_782_12 and k141_782_13 and k141_782_14).
- ATP [cytosol] + Ferric 2,3-dihydroxybenzoylserine [periplasm] + H2O [cytosol] → ADP [cytosol] + Ferric 2,3-dihydroxybenzoylserine [cytosol] + H+ [cytosol] + Phosphate [cytosol]. Ferric 2,3-dihydroxybenzoylserine transport via ABC system (periplasm), encoded by k141_1085_32 and k141_1085_33 and k141_1085_34 and k141_1085_36.
- Ferric 2,3-dihydroxybenzoylserine → 2,3-dihydroxybenzoylserine + Iron (Fe3+) in the cytosol. Release of Fe(III) from ferric 2,3-dihydroxybenzoylserine, no gene assigned.
- ATP [cytosol] + Fe(III)hydroxamate [periplasm] + H2O [cytosol] → ADP [cytosol] + Fe(III)hydroxamate [cytosol] + H+ [cytosol] + Phosphate [cytosol]. Ferric-dicitrate transport via ABC system (periplasm), encoded by k141_782_12 and k141_782_13 and k141_782_14.
- 2 Fe(III)hydroxamate + Reduced riboflavin → 2 Fe2+ + 2 Fe(III)hydoxamate, unloaded + 2 H+ + Riboflavin C17H20N4O6 in the cytosol. Fe(III)hydroxamate reductase, no gene assigned.
- Fe(III)hydoxamate, unloaded [cytosol] + H+ [periplasm] → Fe(III)hydoxamate, unloaded [periplasm] + H+ [cytosol]. Fe(III)hydroxamate unloaded secretion, no gene assigned.
- Fe(III)hydoxamate, unloaded [periplasm] + H+ [periplasm] → Fe(III)hydoxamate, unloaded [extracellular space] + H+ [cytosol]. Fe(III)hydroxamate unloaded secretion (extracellular), no gene assigned.
- ATP [cytosol] + Fe-enterobactin [periplasm] + H2O [cytosol] → ADP [cytosol] + Fe-enterobactin [cytosol] + H+ [cytosol] + Phosphate [cytosol]. Fe-enterobactin transport via ABC system (periplasm) (EC 3.6.3.34), encoded by k141_1085_32 and k141_1085_33 and k141_1085_34 and k141_1085_36.
- Fe-enterobactin + 3 H2O → 3 2,3-dihydroxybenzoylserine + Iron (Fe3+) + 2 H+ in the cytosol. Enterochelin Esterase (Fe containing), encoded by k141_1085_28.
- Fe-enterobactin + H2O + H+ → 2-3-dihydroxybenzoylserine trimer-Fe-III in the cytosol. Enterochelin Esterase (Fe containing), encoded by k141_1085_28.
- FADH2 + 2 Fe-enterobactin → 2 Enterochelin + FAD + 2 Fe2+ + 2 H+ in the cytosol. Fe-enterobactin reduction (Fe(III)-unloading), encoded by k141_1085_28.
- Enterochelin + 3 H2O → 3 2,3-dihydroxybenzoylserine + 2 H+ in the cytosol. Enterochelin Esterase (EC 3.1.1), encoded by k141_1085_28.
- Enterochelin + H2O → 2-3-dihydroxybenzoylserine trimer in the cytosol. Enterobactin hydrolase, encoded by k141_1085_28.
- 2 Fe-enterobactin + Reduced FMN → 2 Enterochelin + 2 Fe2+ + FMN C17H19N4O9P + 2 H+ in the cytosol. Fe-enterobactin reduction (Fe(III)-unloading), encoded by k141_1085_28.
- 2 Fe-enterobactin + Reduced riboflavin → 2 Enterochelin + 2 Fe2+ + 2 H+ + Riboflavin C17H20N4O6 in the cytosol. Fe-enterobactin reduction (Fe(III)-unloading), encoded by k141_1085_28.
- 2 Fe-enterobactin + NADPH → 2 Enterochelin + 2 Fe2+ + H+ + NADP+ in the cytosol. Fe-enterobactin reduction via nadph, encoded by k141_402_102.
- Enterochelin [periplasm] + H+ [periplasm] → Enterochelin [extracellular space] + H+ [cytosol]. Enterochelin transport (secretion periplasm), encoded by k141_402_70.
- ATP [cytosol] + Generic ferrioxamine-Fe-III [periplasm] + H2O [cytosol] → ADP [cytosol] + Generic ferrioxamine-Fe-III [cytosol] + H+ [cytosol] + Phosphate [cytosol]. Ferroxamine transport via ABC system (periplasm), encoded by k141_782_12 or (k141_155_78 and k141_658_12 and k141_658_17) or (k141_782_12 and k141_782_13 and k141_782_14).
- FADH2 + 2 Generic ferrioxamine-Fe-III → FAD + 2 Fe2+ + 2 Ferroxamine minus Fe(3) + 2 H+ in the cytosol. Ferroxamine reductase, encoded by k141_1074_51 or k141_652_80.
- Ferroxamine minus Fe(3) [cytosol] + H+ [periplasm] → Ferroxamine minus Fe(3) [periplasm] + H+ [cytosol]. Ferroxamine (minus Fe3) secretion (to periplasm), no gene assigned.
- Ferroxamine minus Fe(3) [periplasm] + H+ [periplasm] → Ferroxamine minus Fe(3) [extracellular space] + H+ [cytosol]. Ferroxamine (minus Fe3) secretion (to extracellular), no gene assigned.
- 2 Generic ferrioxamine-Fe-III + Reduced FMN → 2 Fe2+ + 2 Ferroxamine minus Fe(3) + FMN C17H19N4O9P + 2 H+ in the cytosol. Ferroxamine reductase, encoded by k141_1074_51 or k141_652_80.
- 2 Generic ferrioxamine-Fe-III + Reduced riboflavin → 2 Fe2+ + 2 Ferroxamine minus Fe(3) + 2 H+ + Riboflavin C17H20N4O6 in the cytosol. Ferroxamine reductase, encoded by k141_1074_51 or k141_652_80.
- ATP [cytosol] + H2O [cytosol] + Mercury charged 2 [cytosol] → ADP [cytosol] + H+ [cytosol] + Mercury charged 2 [periplasm] + Phosphate [cytosol]. Mercury (Hg+2) ABC transporter (periplasm), encoded by k141_756_14.
- H+ [periplasm] + Mercury charged 2 [cytosol] → H+ [cytosol] + Mercury charged 2 [periplasm]. Mercury (Hg+2) transport out via proton antiport (periplasm), encoded by k141_876_66.
- Magnesium [periplasm] → Magnesium [cytosol]. Magnesium (+2) transport in via diffusion, encoded by k141_1347_5 or k141_652_48 or k141_688_2.
- ATP [cytosol] + H2O [cytosol] + Magnesium [periplasm] → ADP [cytosol] + H+ [cytosol] + Magnesium [cytosol] + Phosphate [cytosol]. Magnesium (Mg+2) ABC transporter (ubtake, periplasm) (EC 3.6.3.2), encoded by k141_1074_143 or (k141_658_11 and k141_688_2).
- ATP [cytosol] + H2O [cytosol] + Molybdate [periplasm] → ADP [cytosol] + H+ [cytosol] + Molybdate [cytosol] + Phosphate [cytosol]. Molybdate transport via ABC system (periplasm) (EC 3.6.3.29), encoded by k141_507_163 or (k141_507_162 and k141_507_163) or (k141_507_162 and k141_507_163 and k141_507_164) or (k141_720_19 and k141_720_20 and k141_720_21) or (k141_720_19 and k141_720_20 and k141_720_21 and k141_720_22) or (k141_720_19 and k141_720_20 and k141_720_21 and k141_876_69).
- Nitrous oxide [periplasm] ⇌ Nitrous oxide [cytosol]. Nitrious oxide transport (diffusion), spontaneous (no gene).
- 3 H+ [periplasm] + 2 Sodium [cytosol] → 3 H+ [cytosol] + 2 Sodium [periplasm]. Sodium proton antiporter (H:NA is 1.5) (periplasm), encoded by k141_1147_14 or k141_155_94 or k141_779_1.
- 2 H+ [periplasm] + Sodium [cytosol] → 2 H+ [cytosol] + Sodium [periplasm]. Sodium proton antiporter (H:NA is 2) (periplasm), encoded by k141_238_120.
- H+ [periplasm] + Sodium [cytosol] → H+ [cytosol] + Sodium [periplasm]. Sodium transport out via proton antiport (cytoplasm to periplasm), encoded by k141_1158_4 or k141_155_56 or k141_155_87 or k141_377_2 or k141_507_79 or k141_745_90 or k141_756_134.
- Ammonium [periplasm] ⇌ Ammonium [cytosol]. Ammonia reversible transport (periplasm), encoded by k141_327_2 or k141_745_63 (can also be spontaneous).
- Nitric oxide [periplasm] ⇌ Nitric oxide [cytosol]. NO transport (diffusion), spontaneous (no gene).
- O2 [periplasm] ⇌ O2 [cytosol]. O2 transport via diffusion (periplasm), spontaneous (no gene).
- H+ [periplasm] + Phosphate [periplasm] → H+ [cytosol] + Phosphate [cytosol]. Phosphate reversible transport via symport (periplasm), encoded by k141_1347_10 or k141_402_22 or k141_658_36.
- Phosphate [cytosol] → Phosphate [periplasm]. Phosphate export via facillated diffusion (periplasm), encoded by k141_819_125.
- ATP [cytosol] + H2O [cytosol] + Phosphate [periplasm] → ADP [cytosol] + H+ [cytosol] + 2 Phosphate [cytosol]. Phosphate transport via ABC system (uptake, periplasm) (EC 3.6.3.27), encoded by (k141_169_3 and k141_605_64 and k141_605_65) or (k141_605_64 and k141_605_65 and k141_605_66 and k141_605_67).
- H+ [periplasm] + Salmochelin-S2-Fe-III [extracellular space] → H+ [cytosol] + Salmochelin-S2-Fe-III [periplasm]. Salmochelin s2 Fe III import, encoded by k141_1085_27.
- ATP [cytosol] + H2O [cytosol] + Salmochelin-S2-Fe-III [periplasm] → ADP [cytosol] + H+ [cytosol] + Phosphate [cytosol] + Salmochelin-S2-Fe-III [cytosol]. Salmochelin s2 Fe III transport via ABC system periplasm, encoded by k141_1085_32 and k141_1085_33 and k141_1085_34 and k141_1085_36.
- FADH2 + 2 Salmochelin-S2-Fe-III → FAD + 2 Fe2+ + 4 H+ + 2 Salmochelin-S2 in the cytosol. Salmochelin s2 Fe III reduction and offloading, no gene assigned.
- H2O + Salmochelin-S2 → Salmochelin-S1 + Salmochelin-SX in the cytosol. Salmochelin s2 hydrolase, no gene assigned.
- H2O + Salmochelin-S1 → 2,3-dihydroxybenzoylserine + Salmochelin-SX + H+ in the cytosol. Salmochelin s1 hydrolase, no gene assigned.
- ATP [cytosol] + H2O [cytosol] + Salmochelin-S4-Fe-III [periplasm] → ADP [cytosol] + H+ [cytosol] + Phosphate [cytosol] + Salmochelin-S4-Fe-III [cytosol]. Salmochelin S4 Fe III transport via ABC system periplasm, encoded by k141_1085_32 and k141_1085_33 and k141_1085_34 and k141_1085_36.
- Reduced riboflavin + 2 Salmochelin-S4-Fe-III → 2 Fe2+ + 4 H+ + Riboflavin C17H20N4O6 + 2 Salmochelin-S4 in the cytosol. Salmochelin S4 Fe III reduction Fe III unloading, no gene assigned.
- H+ [periplasm] + Salmochelin-S4 [periplasm] → H+ [cytosol] + Salmochelin-S4 [extracellular space]. Salmochelin S4 transport secretion periplasm, no gene assigned.
- Selenite [extracellular space] ⇌ Selenite [cytosol]. Selenite transport via diffusion, cytosol, no gene assigned.
- ATP [cytosol] + H2O [cytosol] + Selenate [periplasm] → ADP [cytosol] + H+ [cytosol] + Phosphate [cytosol] + Selenate [cytosol]. Selenatenate transport via ABC system (periplasm), encoded by (k141_143_91 and k141_143_93 and k141_143_94) or (k141_363_114 and k141_363_115 and k141_363_116) or (k141_720_19 and k141_720_21 and k141_876_69) or (k141_720_19 and k141_720_20 and k141_720_21 and k141_720_22) or (k141_720_19 and k141_720_20 and k141_720_21 and k141_876_69).
- Menaquinol 8 + Selenate → H2O + Menaquinone 8 + Selenite in the cytosol. Selenate reductase, encoded by k141_637_45 or (k141_436_125 and k141_436_126) or (k141_436_125 and k141_436_126 and k141_436_127 and k141_436_128).
- 2 H+ [periplasm] + Selenate [periplasm] → 2 H+ [cytosol] + Selenate [cytosol]. Selenate transport via proton symport (periplasm), encoded by k141_720_19 and k141_720_20 and k141_720_21 and k141_720_22.
- ATP [cytosol] + H2O [cytosol] + Selenite [periplasm] → ADP [cytosol] + H+ [cytosol] + Phosphate [cytosol] + Selenite [cytosol]. Selenite ABC transporter (periplasm), encoded by (k141_720_19 and k141_720_20 and k141_720_21 and k141_720_22) or (k141_720_19 and k141_720_20 and k141_720_21 and k141_876_69).
- H+ [periplasm] + Selenite [periplasm] → H+ [cytosol] + Selenite [cytosol]. Selenite transport via proton symport (periplasm), encoded by k141_720_19 and k141_720_20 and k141_720_21 and k141_720_22.
- H+ [periplasm] + Sulfate [periplasm] → H+ [cytosol] + Sulfate [cytosol]. Sulfate transport in via proton symport (periplasm to cytoplasm), encoded by k141_155_66 or k141_720_11.
- ATP [cytosol] + H2O [cytosol] + Sulfate [periplasm] → ADP [cytosol] + H+ [cytosol] + Phosphate [cytosol] + Sulfate [cytosol]. Sulfate transport via ABC system (periplasm) (EC 3.6.3.25), encoded by (k141_507_162 and k141_507_163 and k141_507_164) or (k141_720_19 and k141_720_20 and k141_720_21) or (k141_720_19 and k141_720_20 and k141_720_21 and k141_720_22) or (k141_720_19 and k141_720_20 and k141_720_21 and k141_876_69).
- ATP [cytosol] + H2O [cytosol] + Thiosulfate [periplasm] → ADP [cytosol] + H+ [cytosol] + Phosphate [cytosol] + Thiosulfate [cytosol]. Thiosulfate transport via ABC system (periplasm) (EC 3.6.3.25), encoded by (k141_720_19 and k141_720_20 and k141_720_21) or (k141_720_19 and k141_720_20 and k141_720_21 and k141_720_22) or (k141_720_19 and k141_720_20 and k141_720_21 and k141_876_69).
- ATP [cytosol] + Cadmium [cytosol] + H2O [cytosol] → ADP [cytosol] + Cadmium [periplasm] + H+ [cytosol] + Phosphate [cytosol]. Cadmium (Cd+2) ABC transporter (periplasm) (EC 3.6.3.3, 3.6.3.46), encoded by k141_756_14.
- Cadmium [periplasm] → Cadmium [cytosol]. Cadmium (+2) transport in via permease (no H+), encoded by k141_402_74.
- Cadmium [cytosol] + H+ [periplasm] → Cadmium [periplasm] + H+ [cytosol]. Cadmium (Cd+2) transport out via proton antiport (periplasm), encoded by k141_218_3 or k141_876_66.
- 2 Chloride [cytosol] + H+ [periplasm] → 2 Chloride [periplasm] + H+ [cytosol]. Chloride transport out via proton antiport (2:1) (periplasm), encoded by k141_1385_3 or k141_436_123 or k141_782_16.
- Chloride [periplasm] → Chloride [cytosol]. Chloride ion transport in via diffusion (periplasm), encoded by k141_436_123.
- ATP [cytosol] + Co2+ [cytosol] + H2O [cytosol] → ADP [cytosol] + Co2+ [periplasm] + H+ [cytosol] + Phosphate [cytosol]. Cobalt (Co+2) ABC transporter (periplasm), encoded by k141_756_14 or (k141_1232_32 and k141_960_2).
- Co2+ [periplasm] → Co2+ [cytosol]. Cobalt transport in via permease (no H+), encoded by k141_1347_5 or k141_402_74 or k141_652_48.
- Co2+ [cytosol] + H+ [periplasm] → Co2+ [periplasm] + H+ [cytosol]. Cobalt (Co+2) transport out via proton antiport (periplasm), encoded by k141_218_3 or k141_876_66.
- ATP [cytosol] + Co2+ [periplasm] + H2O [cytosol] → ADP [cytosol] + Co2+ [cytosol] + H+ [cytosol] + Phosphate [cytosol]. Cobalt II transport via ABC system periplasm I, encoded by k141_768_66 or (k141_1232_32 and k141_960_2).
- ATP [cytosol] + H2O [cytosol] + Potassium [periplasm] → ADP [cytosol] + H+ [cytosol] + Potassium [cytosol] + Phosphate [cytosol]. Potassium ABC transporter (periplasm) (EC 3.6.3.10, 3.6.3.12), encoded by (k141_1085_118 and k141_1085_119 and k141_1085_120) or (k141_1085_117 and k141_1085_118 and k141_1145_6 and k141_1145_7) or (k141_1085_118 and k141_1085_119 and k141_1085_120 and k141_1085_121).
- H+ [periplasm] + Potassium [cytosol] → H+ [cytosol] + Potassium [periplasm]. Potassium transport out via proton antiport (periplasm), encoded by k141_155_56 or k141_155_87 or k141_238_89 or k141_507_79 or k141_703_25 or k141_745_90 or k141_756_134.
- H+ [periplasm] + Potassium [periplasm] → H+ [cytosol] + Potassium [cytosol]. Potassium transport in via proton symport (periplasm), encoded by k141_1312_5 or k141_155_24 or k141_605_86 or k141_736_11 or (k141_650_2 and k141_736_11) or (k141_652_85 and k141_736_11) or (k141_729_46 and k141_736_11) or (k141_652_85 and k141_729_46 and k141_736_11).
- H+ [periplasm] + Manganese [cytosol] → H+ [cytosol] + Manganese [periplasm]. Manganese (Mn+2) transport out via proton antiport (periplasm), encoded by k141_218_3 or k141_876_66.
- Manganese [periplasm] → Manganese [cytosol]. Manganese transport in via permease (no H+), encoded by k141_402_74.
- ATP [cytosol] + H2O [cytosol] + Manganese [periplasm] → ADP [cytosol] + H+ [cytosol] + Manganese [cytosol] + Phosphate [cytosol]. Manganese Mn2 transport via ABC system periplasm (EC 3.6.3.35), encoded by k141_1136_39 or (k141_1136_38 and k141_1160_2) or (k141_999_5 and k141_999_6 and k141_999_7) or (k141_999_4 and k141_999_5 and k141_999_6 and k141_999_7).
- ATP [cytosol] + H2O [cytosol] + Nickel [cytosol] → ADP [cytosol] + H+ [cytosol] + Nickel [periplasm] + Phosphate [cytosol]. Nickle (Ni+2) ABC transporter (periplasm) (EC 3.6.3.24), encoded by k141_756_14 or k141_756_3 or k141_756_4.
- Nickel [periplasm] → Nickel [cytosol]. Nickel (+2) transport in via permease (no H+), encoded by k141_1347_5 or k141_652_48.
- H+ [periplasm] + Nickel [cytosol] → H+ [cytosol] + Nickel [periplasm]. Nickle (Ni+2) transport out via proton antiport (periplasm), encoded by k141_218_3 or k141_876_66.
- ATP [cytosol] + H2O [cytosol] + Nickel [periplasm] → ADP [cytosol] + H+ [cytosol] + Nickel [cytosol] + Phosphate [cytosol]. Nickel transport via ABC system (uptake, periplasm) (EC 3.6.3.24), encoded by k141_1074_143 or k141_1146_1 or (k141_1232_32 and k141_960_2) or (k141_1285_3 and k141_756_7) or (k141_756_3 and k141_756_4 and k141_756_5 and k141_756_6 and k141_756_7).
- H+ [periplasm] + Nitrite [periplasm] → H+ [cytosol] + Nitrite [cytosol]. Nitrite transport in via proton symport, reversible (periplasm), encoded by k141_104_14 or k141_155_48 or k141_703_95 or k141_756_117.
- Nitrite [cytosol] + Nitrate [periplasm] → Nitrite [periplasm] + Nitrate [cytosol]. Nitrate transport in via nitrite antiport (periplasm), encoded by k141_104_14 or k141_155_48.
- ATP [cytosol] + H2O [cytosol] + Zinc [cytosol] → ADP [cytosol] + H+ [cytosol] + Phosphate [cytosol] + Zinc [periplasm]. Zinc (Zn+2) ABC transporter, efflux (periplasm) (EC 3.6.3.5), encoded by k141_1264_5 or k141_756_14.
- Zinc [periplasm] → Zinc [cytosol]. Zinc transport in via permease (no H+), encoded by k141_402_74.
- H+ [periplasm] + Zinc [cytosol] → H+ [cytosol] + Zinc [periplasm]. Zinc (Zn+2) transport out via proton antiport (periplasm), encoded by k141_218_3 or k141_876_66.
- ATP [cytosol] + H2O [cytosol] + Zinc [periplasm] → ADP [cytosol] + H+ [cytosol] + Phosphate [cytosol] + Zinc [cytosol]. Zinc (Zn+2) transport via ABC system (periplasm) (EC 3.6.3.5), encoded by k141_1136_39 or (k141_1136_38 and k141_1136_40) or (k141_1136_38 and k141_1160_2) or (k141_1160_2 and k141_165_7) or (k141_1136_38 and k141_1136_39 and k141_1136_40).

Genes: k141_720_85, k141_1202_91, k141_658_25, k141_155_56, k141_1336_11, k141_402_224, k141_756_14, k141_218_3, k141_876_66, k141_402_74, k141_1385_3, k141_436_123, k141_782_16, k141_1232_32, k141_960_2, k141_1347_5, k141_652_48, k141_238_18, k141_802_17, k141_1136_141, k141_729_29, k141_768_66, k141_1085_32, k141_1085_33, k141_1085_34, k141_1085_36, k141_1085_27, k141_155_22, k141_402_38, k141_402_39, k141_768_22, k141_1085_28, k141_143_92, k141_756_81, k141_999_4, k141_999_5, k141_999_6, k141_999_7, k141_703_127, k141_402_102, k141_782_12, k141_658_13, k141_155_78, k141_658_12, k141_658_17, k141_782_13, k141_782_14, k141_194_3, k141_1378_3, k141_720_19, k141_238_70, k141_402_70, k141_1074_51, k141_652_80, k141_736_44, k141_1085_118, k141_1085_119, k141_1085_120, k141_1085_117, k141_1145_6, k141_1145_7, k141_1085_121, k141_1312_5, k141_155_24, k141_605_86, k141_736_11, k141_650_2, k141_652_85, k141_729_46, k141_155_87, k141_238_89, k141_507_79, k141_703_25, k141_745_90, k141_756_134, k141_688_2, k141_1074_143, k141_658_11, k141_1136_39, k141_1136_38, k141_1160_2, k141_507_163, k141_507_162, k141_507_164, k141_720_20, k141_720_21, k141_720_22, k141_876_69, k141_1147_14, k141_155_94, k141_779_1, k141_238_120, k141_1158_4, k141_377_2, k141_327_2, k141_745_63, k141_756_3, k141_756_4, k141_1146_1, k141_1285_3, k141_756_7, k141_756_5, k141_756_6, k141_104_14, k141_155_48, k141_703_95, k141_756_117, k141_1347_10, k141_402_22, k141_658_36, k141_819_125, k141_169_3, k141_605_64, k141_605_65, k141_605_66, k141_605_67, k141_637_45, k141_436_125, k141_436_126, k141_436_127, k141_436_128, k141_143_91, k141_143_93, k141_143_94, k141_363_114, k141_363_115, k141_363_116, k141_155_66, k141_720_11, k141_1264_5, k141_1136_40, k141_165_7